# Cardiolipin Biosynthesis CL(i-12:0/i-16:0/i-16:0/i-16:0) (SMP0052544, PW053452)

Organism: Homo sapiens
Category: Metabolite Pathway / Disease

## Summary
Cardiolipin (CL) is an important component of the inner mitochondrial membrane where it constitutes about 20% of the total lipid composition. It is essential for the optimal function of numerous enzymes that are involved in mitochondrial energy metabolism. (Wikipedia) Cardiolipin biosynthesis occurs mainly in the mitochondria, but there also exists an alternative synthesis route for CDP-diacylglycerol that takes place in the endoplasmic reticulum. This second route may supplement this pathway. All membrane-localized enzymes are coloured dark green in the image. First, dihydroxyacetone phosphate (or glycerone phosphate) from glycolysis is used by the cytosolic enzyme glycerol-3-phosphate dehydrogenase [NAD(+)] to synthesize sn-glycerol 3-phosphate. Second, the mitochondrial outer membrane enzyme glycerol-3-phosphate acyltransferase esterifies an acyl-group to the sn-1 position of sn-glycerol 3-phosphate to form 1-acyl-sn-glycerol 3-phosphate (lysophosphatidic acid or LPA). Third, the enzyme 1-acyl-sn-glycerol-3-phosphate acyltransferase converts LPA into phosphatidic acid (PA or 1,2-diacyl-sn-glycerol 3-phosphate) by esterifying an acyl-group to the sn-2 position of the glycerol backbone. PA is then transferred to the inner mitochondrial membrane to continue cardiolipin synthesis. Fourth, magnesium-dependent phosphatidate cytidylyltransferase catalyzes the conversion of PA into CDP-diacylglycerol. Fifth, CDP-diacylglycerol--glycerol-3-phosphate 3-phosphatidyltransferase synthesizes phosphatidylglycerophosphate (PGP). Sixth, phosphatidylglycerophosphatase and protein-tyrosine phosphatase dephosphorylates PGP to form phosphatidylglycerol (PG). Last, cardiolipin synthase catalyzes the synthesis of cardiolipin by transferring a phosphatidyl group from a second CDP-diacylglycerol to PG. It requires a divalent metal cation cofactor. Newly synthesized cardiolipins undergo remodeling, a process carried out by the enzyme tafazzin. A mutated tafazzin gene disrupts this post-synthetic remodeling and causes Barth syndrome (BTHS), an X-linked human disease (PMID: 16973164). BTHS patients seem to lack acyl specificity and consequently, many potential cardiolipin species can exist (PMID: 16226238).

## Reactions
1. NADH + Dihydroxyacetone phosphate + Hydrogen Ion => NAD + Glycerol 3-phosphate; enzyme: Glycerol-3-phosphate dehydrogenase [NAD(+)], cytoplasmic (GPD1)
2. Isododecanoyl-CoA + Glycerol 3-phosphate => Coenzyme A + LPA(i-12:0/0:0); enzyme: Glycerol-3-phosphate acyltransferase 1, mitochondrial (GPAM)
3. LPA(i-12:0/0:0) + Isohexadecanoyl-CoA => Coenzyme A + PA(i-12:0/i-16:0); enzyme: 1-acyl-sn-glycerol-3-phosphate acyltransferase epsilon (AGPAT5)
4. Cytidine triphosphate + PA(i-12:0/i-16:0) => CDP-DG(i-12:0/i-16:0) + Pyrophosphate; enzyme: Phosphatidate cytidylyltransferase 2 (CDS2); EC 2.7.7.41
5. CDP-DG(i-12:0/i-16:0) + Glycerol 3-phosphate => Cytidine monophosphate + PGP(i-12:0/i-16:0); enzyme: CDP-diacylglycerol--glycerol-3-phosphate 3-phosphatidyltransferase, mitochondrial (PGS1); EC 2.7.8.5
6. Water + PGP(i-12:0/i-16:0) => PG(i-12:0/i-16:0) + Phosphate; enzyme: Phosphatidylglycerophosphatase and protein-tyrosine phosphatase 1 (PTPMT1)
7. CDP-DG(i-16:0/i-16:0) + PG(i-12:0/i-16:0) => Cytidine monophosphate + CL(i-12:0/i-16:0/i-16:0/i-16:0); enzyme: Cardiolipin synthase (CRLS1)

## Linked pathways
Glycolysis via Dihydroxyacetone phosphate

## Proteins
Phosphatidate cytidylyltransferase 2 (CDS2, O95674); Cardiolipin synthase (CRLS1, Q9UJA2); CDP-diacylglycerol--glycerol-3-phosphate 3-phosphatidyltransferase, mitochondrial (PGS1, Q32NB8); Glycerol-3-phosphate acyltransferase 1, mitochondrial (GPAM, Q9HCL2); Glycerol-3-phosphate dehydrogenase [NAD(+)], cytoplasmic (GPD1, P21695); Phosphatidylglycerophosphatase and protein-tyrosine phosphatase 1 (PTPMT1, Q8WUK0); 1-acyl-sn-glycerol-3-phosphate acyltransferase epsilon (AGPAT5, Q9NUQ2)

## Metabolites
CDP-DG(i-12:0/i-16:0); CDP-DG(i-16:0/i-16:0); CL(i-12:0/i-16:0/i-16:0/i-16:0); Coenzyme A; Cytidine monophosphate; Cytidine triphosphate; Dihydroxyacetone phosphate; Glycerol 3-phosphate; Hydrogen Ion; Isododecanoyl-CoA; Isohexadecanoyl-CoA; LPA(i-12:0/0:0); NAD; NADH; PA(i-12:0/i-16:0); PG(i-12:0/i-16:0); PGP(i-12:0/i-16:0); Phosphate; Pyrophosphate; Water

## References
PMID 16678169, PMID 21173190, PMID 22409430, PMID 18238778, PMID 16460752, PMID 24549054, PMID 7772607, PMID 14702039, PMID 17974005